Alanine and Aspartate Metabolism in an organism or community that the file does not name
Subsystem of SRR9220606.asm1 (Gibbons-Lab/2021_microbiome_course_data), a genome-scale metabolic model of an organism or community that the file does not name. It holds 11 reactions and 20 genes.
The model file names no subsystems; reactions are grouped by the subsystem or pathway that their identifiers have in BiGG, VMH, KEGG or MetaCyc, so a group may be only a fragment of its pathway.

- L-Alanine <=> D-Alanine in the cytosol. Alanine racemase (EC 5.1.1.1), encoded by k141_45_192 or k141_534_70 or k141_770_13.
- D-Alanine + FAD + H2O => FADH2 + Ammonium + Pyruvate in the cytosol. D-Amino acid dehydrogenase (EC 1.4.99.1), encoded by k141_45_191.
- 2-Oxoglutarate + L-Alanine <=> L-Glutamate + Pyruvate in the cytosol. L-alanine transaminase (EC 2.6.1.2), encoded by k141_61_217 or k141_949_167 or k141_949_56.
- 2-Oxoglutarate + L-Aspartate <=> L-Glutamate + Oxaloacetate in the cytosol. Aspartate transaminase (EC 2.6.1.1), encoded by k141_61_217 or k141_711_56 or k141_770_16 or k141_770_65 or k141_949_167 or k141_949_56 or k141_965_58.
- L-Asparagine + H2O => L-Aspartate + Ammonium in the periplasm. L-asparaginase (EC 3.5.1.1, 3.5.1.38, 3.5.5.4), encoded by k141_814_201.
- D-Aspartate <=> L-Aspartate in the cytosol. Aspartate racemase (EC 5.1.1.13), encoded by k141_601_55.
- L-Aspartate + ATP + L-Glutamine + H2O => AMP + L-Asparagine + L-Glutamate + H+ + Diphosphate in the cytosol. Asparagine synthase (glutamine-hydrolysing) (EC 6.3.5.4), encoded by k141_770_113 or k141_949_14.
- L-Asparagine + H2O => L-Aspartate + Ammonium in the cytosol. L-asparaginase (EC 3.5.1.1, 3.5.1.38, 3.5.5.4), encoded by k141_1001_53 or k141_814_201 or k141_949_14.
- L-Aspartate + ATP + Ammonium => AMP + L-Asparagine + H+ + Diphosphate in the cytosol. Asparagine synthetase (EC 6.3.1.1, 6.3.5.4), encoded by k141_770_113 or k141_832_263.
- L-Aspartate + H2O + O2 => Hydrogen peroxide + Ammonium + Oxaloacetate in the cytosol. L-aspartate oxidase (EC 1.4.3.16, 1.4.3.2), encoded by k141_575_97.
- L-Aspartate => Fumarate + Ammonium in the cytosol. L-aspartase (EC 4.3.1.1), encoded by k141_711_72 or k141_807_169.

Genes: k141_45_192, k141_534_70, k141_770_13, k141_61_217, k141_949_167, k141_949_56, k141_1001_53, k141_814_201, k141_949_14, k141_770_113, k141_832_263, k141_575_97, k141_601_55, k141_711_72, k141_807_169, k141_711_56, k141_770_16, k141_770_65, k141_965_58, k141_45_191